126385.6 (emmamglass/ProbioticsAndWomensHealth): Toluene degradation
Organism: Providencia alcalifaciens
4 reactions and 2 genes.
The model file names no subsystems; reactions are grouped by the subsystem or pathway that their identifiers have in BiGG, VMH, KEGG or MetaCyc, so a group may be only a fragment of its pathway.
The model names genes by KEGG entries, such as llu:AKJ09_01258. These are probably homologs, not this organism's own genes.

1. Dienelactone Hydrolase, EC 3.1.1.45
   2-Chloro-5-methyl-cis-dienelactone + H2O <=> 2-Chloro-5-methylmaleylacetate + H+  (cytosol)
   Genes: llu:AKJ09_01258

2. Dienelactone Hydrolase, EC 3.1.1.45
   3-Chloro-2-methylmaleylacetate + H+ => 3-Chloro-2-methyldienelactone + H2O  (cytosol)
   Genes: llu:AKJ09_01258

3. Toluene,NADPH:oxogen oxidoreductase (2-hydroxylating), EC 1.14.13.7
   Toluol + NADPH + O2 + H+ => o-Cresol + H2O + NADP  (cytosol)
   Genes: aaqu:D3M96_09760

4. o-Cresol,NADPH:oxogen oxidoreductase (2-hydroxylating), EC 1.14.13.7
   NADPH + O2 + H+ + o-Cresol => 3-Methylcatechol + H2O + NADP  (cytosol)
   Genes: aaqu:D3M96_09760